A KEGG organism pathway
Organism: Harmonia axyridis (harlequin ladybird) (Eukaryotes > Animals > Insects > Coleoptera)
Derived from the reference map by orthology, which does not show that the pathway is active here.
Only part of this genome's gene assignments is listed here.

[Reaction sequence 1 (genes listed for only part of it)]
(1) alpha-D-Glucose => alpha-D-Glucose 6-phosphate. ATP + alpha-D-Glucose <=> ADP + alpha-D-Glucose 6-phosphate (R01786, EC 2.7.1.1). Catalysed by hexokinase: 123673106, 123675913, 123676042.
(2) alpha-D-Glucose 6-phosphate <=> D-Fructose 6-phosphate (R13199, EC 5.3.1.9). Catalysed by glucose-6-phosphate isomerase: 123670665.
(3) D-Fructose 6-phosphate => D-Fructose 1,6-bisphosphate. ATP + D-Fructose 6-phosphate <=> ADP + D-Fructose 1,6-bisphosphate (R00756, EC 2.7.1.11). Catalysed by 6-phosphofructokinase 1: 123672865.
(4) D-Fructose 1,6-bisphosphate <=> Glycerone phosphate + D-Glyceraldehyde 3-phosphate (R01068, EC 4.1.2.13). Catalysed by fructose-bisphosphate aldolase, class I: 123674861.
(5) Glycerone phosphate <=> D-Glyceraldehyde 3-phosphate. D-Glyceraldehyde 3-phosphate <=> Glycerone phosphate (R01015, EC 5.3.1.1). Catalysed by triosephosphate isomerase (TIM): 123679107, Tpi (123685015).
(6) D-Glyceraldehyde 3-phosphate <=> 3-Phospho-D-glyceroyl phosphate. Reaction R01061 or R01063.
(7) 3-Phospho-D-glyceroyl phosphate <=> 3-Phospho-D-glycerate. ATP + 3-Phospho-D-glycerate <=> ADP + 3-Phospho-D-glyceroyl phosphate (R01512, EC 2.7.2.3). Catalysed by phosphoglycerate kinase: 123675253.
(8) 3-Phospho-D-glycerate <=> 2-Phospho-D-glycerate. 2-Phospho-D-glycerate <=> 3-Phospho-D-glycerate (R01518, EC 5.4.2.11). Catalysed by 2,3-bisphosphoglycerate-dependent phosphoglycerate mutase: 123674842.
(9) 2-Phospho-D-glycerate <=> Phosphoenolpyruvate. 2-Phospho-D-glycerate <=> Phosphoenolpyruvate + H2O (R00658, EC 4.2.1.11). Catalysed by enolase 1/2/3: Eno (123680979).
(10) Phosphoenolpyruvate => Pyruvate. Reaction R00200.

[Reaction sequence 2]
(1) Propanoyl-CoA => Propenoyl-CoA. Electron-transferring flavoprotein + Propanoyl-CoA <=> Reduced electron-transferring flavoprotein + Propenoyl-CoA (R04432, EC 1.3.8.1). Catalysed by butyryl-CoA dehydrogenase: 123682986.
(2) Propenoyl-CoA => 3-Hydroxypropionyl-CoA. 3-Hydroxypropionyl-CoA <=> Propenoyl-CoA + H2O (R03045, EC 4.2.1.17). Catalysed by enoyl-CoA hydratase: Echs1 (123681990).
(3) 3-Hydroxypropionyl-CoA => 3-Hydroxypropanoate. 3-Hydroxypropanoate + CoA <=> 3-Hydroxypropionyl-CoA + H2O (R03158, EC 3.1.2.4). Catalysed by 3-hydroxyisobutyryl-CoA hydrolase: 123671565.
(4) 3-Hydroxypropanoate => 3-Oxopropanoate. 3-Hydroxypropanoate + NAD+ <=> 3-Oxopropanoate + NADH + H+ (R01608, EC 1.1.1.59). Catalysed by 3-hydroxyisobutyrate/3-hydroxypropionate dehydrogenase: 123671505.
(5) 3-Oxopropanoate => Acetyl-CoA. 3-Oxopropanoate + CoA + NAD+ <=> Acetyl-CoA + CO2 + NADH + H+ (R00705, EC 1.2.1.18, 1.2.1.27). Catalysed by malonate-semialdehyde dehydrogenase (acetylating) / methylmalonate-semialdehyde dehydrogenase: 123684035. Alternatively: 3-Oxopropanoate + CoA + NADP+ <=> Acetyl-CoA + CO2 + NADPH + H+ (R00706, EC 1.2.1.18). Catalysed by malonate-semialdehyde dehydrogenase (acetylating) / methylmalonate-semialdehyde dehydrogenase: 123684035.

[Reaction sequence 3]
(1) 2-Oxoglutarate + Enzyme N6-(lipoyl)lysine => [Dihydrolipoyllysine-residue succinyltransferase] S-succinyldihydrolipoyllysine. 2-Oxoglutarate + Thiamin diphosphate <=> 3-Carboxy-1-hydroxypropyl-ThPP + CO2 (R00621, EC 1.2.4.2). Catalysed by 2-oxoglutarate dehydrogenase E1 component: Nc73EF (123679235). Then: 3-Carboxy-1-hydroxypropyl-ThPP + Enzyme N6-(lipoyl)lysine <=> [Dihydrolipoyllysine-residue succinyltransferase] S-succinyldihydrolipoyllysine + Thiamin diphosphate (R03316, EC 1.2.4.2). Catalysed by 2-oxoglutarate dehydrogenase E1 component: Nc73EF. Alternatively: 2-Oxoglutarate + Enzyme N6-(lipoyl)lysine <=> [Dihydrolipoyllysine-residue succinyltransferase] S-succinyldihydrolipoyllysine + CO2 (R01700, EC 1.2.4.2). Catalysed by 2-oxoglutarate dehydrogenase E1 component: Nc73EF.
(2) [Dihydrolipoyllysine-residue succinyltransferase] S-succinyldihydrolipoyllysine => Succinyl-CoA + Enzyme N6-(dihydrolipoyl)lysine. Succinyl-CoA + Enzyme N6-(dihydrolipoyl)lysine <=> CoA + [Dihydrolipoyllysine-residue succinyltransferase] S-succinyldihydrolipoyllysine (R02570, EC 2.3.1.61). Catalysed by 2-oxoglutarate dehydrogenase E2 component (dihydrolipoamide succinyltransferase): 123670702.
(3) Enzyme N6-(dihydrolipoyl)lysine => Enzyme N6-(lipoyl)lysine. Enzyme N6-(dihydrolipoyl)lysine + NAD+ <=> Enzyme N6-(lipoyl)lysine + NADH + H+ (R07618, EC 1.8.1.4). Catalysed by dihydrolipoyl dehydrogenase: 123680092.
(4) Succinyl-CoA <=> Succinate. GTP + Succinate + CoA <=> GDP + Orthophosphate + Succinyl-CoA (R00432, EC 6.2.1.4). Catalysed by succinyl-CoA synthetase alpha subunit: Scsalpha1 (123686313); succinyl-CoA synthetase beta subunit: ScsbetaA (123677385). Alternatively: ITP + Succinate + CoA <=> IDP + Orthophosphate + Succinyl-CoA (R00727, EC 6.2.1.4). Catalysed by succinyl-CoA synthetase alpha subunit: Scsalpha1; succinyl-CoA synthetase beta subunit: ScsbetaA.
(5) Succinate <=> Fumarate. Quinone + Succinate <=> Hydroquinone + Fumarate (R02164, EC 1.3.5.1). Catalysed by succinate dehydrogenase (ubiquinone) flavoprotein subunit: SdhA (123682754); succinate dehydrogenase (ubiquinone) iron-sulfur subunit: SdhB (123680694); succinate dehydrogenase (ubiquinone) membrane anchor subunit: SdhD (123679166).
(6) Fumarate <=> (S)-Malate. (S)-Malate <=> Fumarate + H2O (R01082, EC 4.2.1.2). Catalysed by fumarate hydratase, class II: 123678484.
(7) (S)-Malate <=> Oxaloacetate. (S)-Malate + NAD+ <=> Oxaloacetate + NADH + H+ (R00342, EC 1.1.1.37). Catalysed by malate dehydrogenase: Mdh1 (123685484); malate dehydrogenase: 123680152, 123681621.

[Reaction sequence 4]
(1) Glycine + Lipoylprotein <=> [Protein]-S8-aminomethyldihydrolipoyllysine + CO2 (R03425, EC 1.4.4.2). Catalysed by glycine cleavage system P protein (glycine dehydrogenase): 123681334.
(2) [Protein]-S8-aminomethyldihydrolipoyllysine + Tetrahydrofolate <=> Dihydrolipoylprotein + 5,10-Methylenetetrahydrofolate + Ammonia (R04125, EC 2.1.2.10). Catalysed by glycine cleavage system T protein (aminomethyltransferase): 123674996.
(3) Dihydrolipoylprotein => Lipoylprotein. Dihydrolipoylprotein + NAD+ <=> Lipoylprotein + NADH + H+ (R03815, EC 1.8.1.4). Catalysed by dihydrolipoyl dehydrogenase: 123680092.
(4) From the substrate of step 2: Glycine + Tetrahydrofolate => Ammonia + 5,10-Methylenetetrahydrofolate. Glycine + Tetrahydrofolate + NAD+ <=> 5,10-Methylenetetrahydrofolate + Ammonia + CO2 + NADH + H+ (R01221, EC 1.4.1.27). Catalysed by glycine cleavage system P protein (glycine dehydrogenase): 123681334; dihydrolipoyl dehydrogenase: 123680092; glycine cleavage system T protein (aminomethyltransferase): 123674996; glycine cleavage system H protein: ppl (123670573).

[Reaction sequence 5]
(1) 3-Phospho-D-glycerate => 3-Phosphonooxypyruvate. 3-Phospho-D-glycerate + NAD+ <=> 3-Phosphonooxypyruvate + NADH + H+ (R01513, EC 1.1.1.95). Catalysed by D-3-phosphoglycerate dehydrogenase / 2-oxoglutarate reductase: 123678038.
(2) 3-Phosphonooxypyruvate => O-Phospho-L-serine. O-Phospho-L-serine + 2-Oxoglutarate <=> 3-Phosphonooxypyruvate + L-Glutamate (R04173, EC 2.6.1.52). Catalysed by phosphoserine aminotransferase: 123676080.
(3) O-Phospho-L-serine => L-Serine. O-Phospho-L-serine + H2O <=> L-Serine + Orthophosphate (R00582, EC 3.1.3.3). Catalysed by phosphoserine phosphatase: 123676889.

[Reaction sequence 6 (genes listed for only part of it)]
(1) Oxaloacetate + Acetyl-CoA <=> Citrate. Citrate + CoA <=> Acetyl-CoA + H2O + Oxaloacetate (R00351, EC 2.3.3.1). Catalysed by citrate synthase: kdn (123678977).
(2) Citrate => Isocitrate. Reaction R01325 then R01900 or R01324.
(3) Isocitrate => 2-Oxoglutarate. Isocitrate + NADP+ <=> Oxalosuccinate + NADPH + H+ (R01899, EC 1.1.1.42). Catalysed by isocitrate dehydrogenase: 123679265, 123681071. Then: Oxalosuccinate <=> 2-Oxoglutarate + CO2 (R00268, EC 1.1.1.42). Catalysed by isocitrate dehydrogenase: 123679265, 123681071. Alternatively: Isocitrate + NADP+ <=> 2-Oxoglutarate + CO2 + NADPH + H+ (R00267, EC 1.1.1.42). Catalysed by isocitrate dehydrogenase: 123679265, 123681071. Alternatively: Isocitrate + NAD+ <=> 2-Oxoglutarate + CO2 + NADH + H+ (R00709, EC 1.1.1.41). Catalysed by isocitrate dehydrogenase (NAD+): Idh3a (123676221).

[Reaction sequence 7 (genes listed for only part of it)]
(1) D-Fructose 6-phosphate + D-Glyceraldehyde 3-phosphate <=> D-Erythrose 4-phosphate + D-Xylulose 5-phosphate. Reaction R01067.
(2) D-Erythrose 4-phosphate + D-Fructose 6-phosphate <=> Sedoheptulose 7-phosphate + D-Glyceraldehyde 3-phosphate. Sedoheptulose 7-phosphate + D-Glyceraldehyde 3-phosphate <=> D-Erythrose 4-phosphate + D-Fructose 6-phosphate (R08575, EC 2.2.1.2). Catalysed by transaldolase: 123683926.
(3) Sedoheptulose 7-phosphate + D-Glyceraldehyde 3-phosphate <=> D-Ribose 5-phosphate + D-Xylulose 5-phosphate. Reaction R01641.
(4) D-Xylulose 5-phosphate <=> D-Ribulose 5-phosphate. D-Ribulose 5-phosphate <=> D-Xylulose 5-phosphate (R01529, EC 5.1.3.1). Catalysed by ribulose-phosphate 3-epimerase: Rpe (123681699).
(5) D-Ribulose 5-phosphate <=> D-Ribose 5-phosphate. D-Ribose 5-phosphate <=> D-Ribulose 5-phosphate (R01056, EC 5.3.1.6). Catalysed by ribose 5-phosphate isomerase A: 123683783.

[Reaction sequence 8 (genes listed for only part of it)]
(1) CO2 + D-Ribulose 1,5-bisphosphate => 3-Phospho-D-glycerate. Reaction R00024.
(2) 3-Phospho-D-glycerate <=> 3-Phospho-D-glyceroyl phosphate. Reaction R01512 (123675253), as in step 7 of reaction sequence 1.
(3) 3-Phospho-D-glyceroyl phosphate <=> D-Glyceraldehyde 3-phosphate. Reaction R01061 or R01063.
(4) D-Glyceraldehyde 3-phosphate <=> Glycerone phosphate. Reaction R01015 (123679107, Tpi), as in step 5 of reaction sequence 1.
(5) D-Glyceraldehyde 3-phosphate + Glycerone phosphate <=> D-Fructose 1,6-bisphosphate. Reaction R01068 (123674861), as in step 4 of reaction sequence 1.
(6) D-Fructose 1,6-bisphosphate => D-Fructose 6-phosphate. D-Fructose 1,6-bisphosphate + H2O <=> D-Fructose 6-phosphate + Orthophosphate (R00762, EC 3.1.3.11). Catalysed by fructose-1,6-bisphosphatase I: 123670758.
(7) D-Fructose 6-phosphate + D-Glyceraldehyde 3-phosphate <=> D-Erythrose 4-phosphate + D-Xylulose 5-phosphate. Reaction R01067.
(8) D-Erythrose 4-phosphate + Glycerone phosphate => Sedoheptulose 1,7-bisphosphate. Sedoheptulose 1,7-bisphosphate <=> Glycerone phosphate + D-Erythrose 4-phosphate (R01829, EC 4.1.2.13). Catalysed by fructose-bisphosphate aldolase, class I: 123674861.
(9) From the product of step 7: D-Erythrose 4-phosphate + D-Fructose 6-phosphate <=> Sedoheptulose 7-phosphate + D-Glyceraldehyde 3-phosphate. Reaction R08575 (123683926), as in step 2 of reaction sequence 7.
(10) From the product of step 8: Sedoheptulose 1,7-bisphosphate => Sedoheptulose 7-phosphate. Reaction R01845.
(11) Sedoheptulose 7-phosphate + D-Glyceraldehyde 3-phosphate <=> D-Ribose 5-phosphate + D-Xylulose 5-phosphate. Reaction R01641.
(12) D-Ribose 5-phosphate <=> D-Ribulose 5-phosphate. Reaction R01056 (123683783), as in step 5 of reaction sequence 7.
(13) From the product of step 11: D-Xylulose 5-phosphate <=> D-Ribulose 5-phosphate. Reaction R01529 (Rpe), as in step 4 of reaction sequence 7.
(14) D-Ribulose 5-phosphate => D-Ribulose 1,5-bisphosphate. Reaction R01523.

[Reaction sequence 9 (genes listed for only part of it)]
(1) beta-D-Glucose 6-phosphate => D-Glucono-1,5-lactone 6-phosphate. Reaction R02736 or R10907.
(2) D-Glucono-1,5-lactone 6-phosphate => 6-Phospho-D-gluconate. D-Glucono-1,5-lactone 6-phosphate + H2O <=> 6-Phospho-D-gluconate (R02035, EC 3.1.1.31). Catalysed by 6-phosphogluconolactonase: 123673759.
(3) 6-Phospho-D-gluconate => D-Ribulose 5-phosphate. 6-Phospho-D-gluconate + NADP+ <=> D-Ribulose 5-phosphate + CO2 + NADPH + H+ (R01528, EC 1.1.1.44). Catalysed by 6-phosphogluconate dehydrogenase: 123679042. Alternatively: 6-Phospho-D-gluconate + NAD+ <=> D-Ribulose 5-phosphate + CO2 + NADH + H+ (R10221, EC 1.1.1.343). Catalysed by 6-phosphogluconate dehydrogenase: 123679042.
(4) D-Ribulose 5-phosphate <=> D-Xylulose 5-phosphate. Reaction R01529 (Rpe), as in step 4 of reaction sequence 7.
(5) From the product of step 3: D-Ribulose 5-phosphate <=> D-Ribose 5-phosphate. Reaction R01056 (123683783), as in step 5 of reaction sequence 7.
(6) D-Ribose 5-phosphate + D-Xylulose 5-phosphate <=> Sedoheptulose 7-phosphate + D-Glyceraldehyde 3-phosphate. Reaction R01641.
(7) Sedoheptulose 7-phosphate + D-Glyceraldehyde 3-phosphate <=> D-Erythrose 4-phosphate + D-Fructose 6-phosphate. Reaction R08575 (123683926), as in step 2 of reaction sequence 7.
(8) D-Erythrose 4-phosphate + D-Xylulose 5-phosphate <=> D-Fructose 6-phosphate + D-Glyceraldehyde 3-phosphate. Reaction R01067.
(9) D-Fructose 6-phosphate <=> alpha-D-Glucose 6-phosphate. Reaction R13199 (123670665), as in step 2 of reaction sequence 1.
(10) alpha-D-Glucose 6-phosphate <=> beta-D-Glucose 6-phosphate (R02739, EC 5.3.1.9). Catalysed by glucose-6-phosphate isomerase: 123670665.

[Reaction sequence 10 (genes listed for only part of it)]
(1) D-Ribulose 1,5-bisphosphate => 2-Phosphoglycolate + 3-Phospho-D-glycerate. Reaction R03140.
(2) 2-Phosphoglycolate => Glycolate. 2-Phosphoglycolate + H2O <=> Glycolate + Orthophosphate (R01334, EC 3.1.3.18). Catalysed by phosphoglycolate phosphatase: 123684250.
(3) Glycolate + Oxygen <=> Glyoxylate + Hydrogen peroxide (R00475, EC 1.1.3.15). Catalysed by (S)-2-hydroxy-acid oxidase: 123679268.
(4) Hydrogen peroxide => Oxygen. 2 Hydrogen peroxide <=> Oxygen + 2 H2O (R00009, EC 1.11.1.6). Catalysed by catalase: Cat (123672727).
(5) From the product of step 3: Glyoxylate + L-Glutamate => 2-Oxoglutarate + Glycine. Glycine + 2-Oxoglutarate <=> Glyoxylate + L-Glutamate (R00372, EC 2.6.1.44). Catalysed by alanine-glyoxylate transaminase / (R)-3-amino-2-methylpropionate-pyruvate transaminase: 123673541.
* Alternative to step 5: Glyoxylate => Glycine. L-Alanine + Glyoxylate <=> Pyruvate + Glycine (R00369, EC 2.6.1.44). Catalysed by alanine-glyoxylate transaminase / (R)-3-amino-2-methylpropionate-pyruvate transaminase: 123673541.
(6) Glycine => L-Serine. 5,10-Methylenetetrahydrofolate + Glycine + H2O <=> Tetrahydrofolate + L-Serine (R00945, EC 2.1.2.1). Catalysed by glycine hydroxymethyltransferase: Shmt (123682363).
(7) L-Serine + Glyoxylate => Hydroxypyruvate + Glycine. Reaction R00588.
(8) Hydroxypyruvate => D-Glycerate. Reaction R01388 or R01392.
(9) D-Glycerate => 3-Phospho-D-glycerate. Reaction R01514.
(10) From the product of step 7: Glycine => Ammonia. Reaction R01221 (123681334, 123680092, 123674996, ppl), as in step 4 of reaction sequence 4.

[Further reactions]
* Propanoyl-CoA => (S)-Methylmalonyl-CoA. ATP + Propanoyl-CoA + HCO3- <=> ADP + Orthophosphate + (S)-Methylmalonyl-CoA (R01859, EC 6.4.1.3). Catalysed by propionyl-CoA carboxylase alpha subunit: 123678078; propionyl-CoA carboxylase beta subunit: 123678174.
* Crotonoyl-CoA <=> (S)-3-Hydroxybutanoyl-CoA. (S)-3-Hydroxybutanoyl-CoA <=> Crotonoyl-CoA + H2O (R03026, EC 4.2.1.17). Catalysed by enoyl-CoA hydratase: Echs1.
* Acetoacetyl-CoA <=> Acetyl-CoA. 2 Acetyl-CoA <=> CoA + Acetoacetyl-CoA (R00238, EC 2.3.1.9). Catalysed by acetyl-CoA C-acetyltransferase: Acat1 (123676079).
* Pyruvate => Oxaloacetate. ATP + Pyruvate + HCO3- <=> ADP + Orthophosphate + Oxaloacetate (R00344, EC 6.4.1.1). Catalysed by pyruvate carboxylase: 123684470.
* D-Glycerate => 2-Phospho-D-glycerate. D-Glycerate + ATP <=> 2-Phospho-D-glycerate + ADP (R08572, EC 2.7.1.165). Catalysed by glycerate 2-kinase: 123684098.
* Oxaloacetate <=> L-Aspartate. L-Aspartate + 2-Oxoglutarate <=> Oxaloacetate + L-Glutamate (R00355, EC 2.6.1.1). Catalysed by aspartate aminotransferase, cytoplasmic: Got1 (123678359); aspartate aminotransferase, mitochondrial: Got2 (123678453).
* Acetate => Acetyl-CoA. ATP + Acetate + CoA <=> AMP + Diphosphate + Acetyl-CoA (R00235, EC 6.2.1.1). Catalysed by acetyl-CoA synthetase: AcCoAS (123672849).
* D-Ribose 5-phosphate <=> 5-Phospho-alpha-D-ribose 1-diphosphate. ATP + D-Ribose 5-phosphate <=> AMP + 5-Phospho-alpha-D-ribose 1-diphosphate (R01049, EC 2.7.6.1). Catalysed by ribose-phosphate pyrophosphokinase: Prps (123673882).
* 2-Oxoglutarate <=> L-Glutamate. L-Glutamate + NADP+ + H2O <=> 2-Oxoglutarate + Ammonia + NADPH + H+ (R00248, EC 1.4.1.3). Catalysed by glutamate dehydrogenase (NAD(P)+): 123683135.
* Pyruvate => Acetyl-CoA. Pyruvate + CoA + NAD+ <=> Acetyl-CoA + CO2 + NADH + H+ (R00209, EC 1.2.1.104). Catalysed by pyruvate dehydrogenase E1 component subunit beta: Pdhb (123676310); dihydrolipoyl dehydrogenase: 123680092; pyruvate dehydrogenase E2 component (dihydrolipoyllysine-residue acetyltransferase): muc (123682142).
* Butanoyl-CoA => Crotonoyl-CoA. Butanoyl-CoA + FAD <=> FADH2 + Crotonoyl-CoA (R01175, EC 1.3.8.1). Catalysed by butyryl-CoA dehydrogenase: 123682986.
* 2-Oxoglutarate => Succinyl-CoA. 2-Oxoglutarate + CoA + NAD+ <=> Succinyl-CoA + CO2 + NADH + H+ (R08549, EC 1.2.1.105). Catalysed by 2-oxoglutarate dehydrogenase E1 component: Nc73EF; dihydrolipoyl dehydrogenase: 123680092; 2-oxoglutarate dehydrogenase E2 component (dihydrolipoamide succinyltransferase): 123670702.
* alpha-D-Glucose 6-phosphate <=> beta-D-Fructose 6-phosphate (R02740, EC 5.3.1.9). Catalysed by glucose-6-phosphate isomerase: 123670665.
* Formaldehyde => Formate. S-Formylglutathione + H2O <=> Formate + Glutathione (R00527, EC 3.1.2.12). Catalysed by S-formylglutathione hydrolase: 123677585.
* Formaldehyde => Formate. S-(Hydroxymethyl)glutathione + NAD+ <=> S-Formylglutathione + NADH + H+ (R06983, EC 1.1.1.284). Catalysed by S-(hydroxymethyl)glutathione dehydrogenase / alcohol dehydrogenase: Fdh (123672735).

Name of this pathway: Carbon metabolism - Harmonia axyridis (harlequin ladybird)
KEGG pathway haxr01200
Class: Pathway map

[Modules complete in this genome]
* Serine biosynthesis, glycerate-3P => serine (M00020)
* Citrate cycle, first carbon oxidation, oxaloacetate => 2-oxoglutarate (M00010)
* Citrate cycle, second carbon oxidation, 2-oxoglutarate => oxaloacetate (M00011)
* Glycolysis, core module involving three-carbon compounds (M00002)
* PRPP biosynthesis, ribose-5P => PRPP (M00005)
* Glycolysis (Embden-Meyerhof pathway), glucose => pyruvate (M00001)
* Pentose phosphate pathway, non-oxidative phase, fructose-6P => ribose-5P (M00007)
* Malonate semialdehyde pathway, propanoyl-CoA => acetyl-CoA (M00013)
* Glycine cleavage system (M00621)
